Galactose metabolism in an organism or community that the file does not name
Subsystem of bin9_IDBA_re-assembly_contigs.fa_assembly.RAST.mdl (vicru93/Community-scale-metabolic-modelling-in-AD), a genome-scale metabolic model of an organism or community that the file does not name. It holds 7 reactions and 14 genes.
The model file names no subsystems; reactions are grouped by the subsystem or pathway that their identifiers have in BiGG, VMH, KEGG or MetaCyc, so a group may be only a fragment of its pathway.

1. UTP:D-Tagatose 6-phosphate 1-phosphotransferase (rxn02316_c0), EC 2.7.1.11
   UTP + D-Tagatose 6-phosphate -> UDP + H+ + D-Tagatose 1,6-biphosphate  (cytosol)
   Genes: bin9_IDBA_re-assembly_contigs.fa_assembly.RAST.CDS.4_mRNA and bin9_IDBA_re-assembly_contigs.fa_assembly.RAST.CDS.4

2. ATP:D-tagatose-6-phosphate 1-phosphotransferase (rxn02314_c0), EC 2.7.1.144, 2.7.1.11, 2.7.1.56
   ATP + D-Tagatose 6-phosphate <-> ADP + H+ + D-Tagatose 1,6-biphosphate  (cytosol)
   Genes: bin9_IDBA_re-assembly_contigs.fa_assembly.RAST.CDS.4_mRNA and bin9_IDBA_re-assembly_contigs.fa_assembly.RAST.CDS.4

3. ITP:D-Tagatose 6-phosphate 1-phosphotransferase (rxn02317_c0), EC 2.7.1.11
   ITP + D-Tagatose 6-phosphate <-> H+ + IDP + D-Tagatose 1,6-biphosphate  (cytosol)
   Genes: bin9_IDBA_re-assembly_contigs.fa_assembly.RAST.CDS.4_mRNA and bin9_IDBA_re-assembly_contigs.fa_assembly.RAST.CDS.4

4. CTP:D-Tagatose 6-phosphate 1-phosphotransferase (rxn02315_c0), EC 2.7.1.11
   CTP + D-Tagatose 6-phosphate -> H+ + CDP + D-Tagatose 1,6-biphosphate  (cytosol)
   Genes: bin9_IDBA_re-assembly_contigs.fa_assembly.RAST.CDS.4_mRNA and bin9_IDBA_re-assembly_contigs.fa_assembly.RAST.CDS.4

5. UDPglucose 4-epimerase (rxn00214_c0), EC 5.1.3.2
   UDP-glucose <-> UDP-galactose  (cytosol)
   Genes: bin9_IDBA_re-assembly_contigs.fa_assembly.RAST.CDS.1302 and bin9_IDBA_re-assembly_contigs.fa_assembly.RAST.CDS.1368 and bin9_IDBA_re-assembly_contigs.fa_assembly.RAST.CDS.1368_mRNA and bin9_IDBA_re-assembly_contigs.fa_assembly.RAST.CDS.1302_mRNA and bin9_IDBA_re-assembly_contigs.fa_assembly.RAST.CDS.1367 and bin9_IDBA_re-assembly_contigs.fa_assembly.RAST.CDS.1367_mRNA

6. N-Acetyl-D-galactosamine 6-phosphate amidohydrolase (rxn03504_c0), EC 3.5.1.25
   H2O + N-Acetyl-D-galactosamine 6-phosphate <-> Acetate + D-Galactosamine 6-phosphate  (cytosol)
   Genes: bin9_IDBA_re-assembly_contigs.fa_assembly.RAST.CDS.78_mRNA and bin9_IDBA_re-assembly_contigs.fa_assembly.RAST.CDS.78

7. D-galactose 1-epimerase (rxn40368_c0)
   Galactose <-> alpha-D-Galactose  (cytosol)
   Genes: bin9_IDBA_re-assembly_contigs.fa_assembly.RAST.CDS.1369 and bin9_IDBA_re-assembly_contigs.fa_assembly.RAST.CDS.662 and bin9_IDBA_re-assembly_contigs.fa_assembly.RAST.CDS.662_mRNA and bin9_IDBA_re-assembly_contigs.fa_assembly.RAST.CDS.1369_mRNA

Genes: bin9_IDBA_re-assembly_contigs.fa_assembly.RAST.CDS.4_mRNA, bin9_IDBA_re-assembly_contigs.fa_assembly.RAST.CDS.4, bin9_IDBA_re-assembly_contigs.fa_assembly.RAST.CDS.1302, bin9_IDBA_re-assembly_contigs.fa_assembly.RAST.CDS.1368, bin9_IDBA_re-assembly_contigs.fa_assembly.RAST.CDS.1368_mRNA, bin9_IDBA_re-assembly_contigs.fa_assembly.RAST.CDS.1302_mRNA, bin9_IDBA_re-assembly_contigs.fa_assembly.RAST.CDS.1367, bin9_IDBA_re-assembly_contigs.fa_assembly.RAST.CDS.1367_mRNA, bin9_IDBA_re-assembly_contigs.fa_assembly.RAST.CDS.78_mRNA, bin9_IDBA_re-assembly_contigs.fa_assembly.RAST.CDS.78, bin9_IDBA_re-assembly_contigs.fa_assembly.RAST.CDS.1369, bin9_IDBA_re-assembly_contigs.fa_assembly.RAST.CDS.662, bin9_IDBA_re-assembly_contigs.fa_assembly.RAST.CDS.662_mRNA, bin9_IDBA_re-assembly_contigs.fa_assembly.RAST.CDS.1369_mRNA